One subsystem of YL2 (AGStecher/OMM12-Resource), a genome-scale metabolic model of Bifidobacterium animalis: 8 reactions and 2 genes.

reaction | equation | compartment | EC | gene rule | PMID
ATP:D-glucose 6-phosphotransferase | D-Glucose + ATP → H+ + ADP + D-glucose-6-phosphate | cytosol | 2.7.1.1, 2.7.1.2 | QQQ90279_1 | -
alpha-D-Glucose 1-phosphate 1,6-phosphomutase | Glucose-1-phosphate ⇌ D-glucose-6-phosphate | cytosol | 5.4.2.2, 2.7.5.1 | QQQ90512_1 | -
D-Ribose 1,5-phosphomutase | Ribose 1-phosphate ⇌ ribose-5-phosphate | cytosol | 5.4.2.2, 2.7.5.1 | QQQ90512_1 | -
ATP:beta-D-glucose 6-phosphotransferase | beta-D-Glucose + ATP → H+ + ADP + beta-D-Glucose 6-phosphate | cytosol | 2.7.1.1, 2.7.1.2 | QQQ90279_1 | -
alpha-D-glucose 1,6-phosphomutase | Glucose-1-phosphate ⇌ beta-D-Glucose 6-phosphate | cytosol | 5.4.2.2, 2.7.5.1 | QQQ90512_1 | -
alpha-D-Hexose 1-phosphate 1,6-phosphomutase | alpha-D-Hexose 1-phosphate ⇌ alpha-D-Hexose 6-phosphate | cytosol | 5.4.2.2, 2.7.5.1 | QQQ90512_1 | -
D-Ribose 1,5-phosphomutase | Ribose 1-phosphate ⇌ alpha-D-Ribose 5-phosphate | cytosol | 5.4.2.2, 2.7.5.1 | QQQ90512_1 | -
ATP:alpha-D-glucose 6-phosphotransferase | ATP + ALPHA-D-GLUCOSE → H+ + ADP + 6-O-phosphonato-alpha-D-glucopyranose | cytosol | 2.7.1.1, 2.7.1.2 | QQQ90279_1 | -

Subsystem: trehalose degradation V